One subsystem of Mergem of Mus musculus translated to metanetx (mergem v1.1.0) (natJimenez/eukaryo_methods), a genome-scale metabolic model of an organism or community that the file does not name: 59 reactions and 23 genes.
The model file names no subsystems; reactions are grouped by the subsystem or pathway that their identifiers have in BiGG, VMH, KEGG or MetaCyc, so a group may be only a fragment of its pathway.

1. Gamma-glutamyl hydrolase (10FTHF7GLU), extracellular
   10-Formyltetrahydrofolate-[Glu](7) + H2O → 10-Formyltetrahydrofolate-[Glu](6) + L-Glutamate  (extracellular)
   Genes: 100751581
   MetaNetX MNXR100119

2. Gamma-glutamyl hydrolase (10FTHF6GLU), extracellular
   10-Formyltetrahydrofolate-[Glu](6) + H2O → 10-Formyltetrahydrofolate-[Glu](5) + L-Glutamate  (extracellular)
   Genes: 100751581
   MetaNetX MNXR100118

3. Gamma-glutamyl hydrolase (10FTHF5GLU), extracellular
   10-Formyltetrahydrofolate-[Glu](5) + 4 H2O → 10-Formyltetrahydrofolate + 4 L-Glutamate  (extracellular)
   Genes: 100751581
   MetaNetX MNXR100117

4. Gamma-glutamyl hydrolase (10FTHF7GLU), lysosomal
   10-Formyltetrahydrofolate-[Glu](7) + H2O → 10-Formyltetrahydrofolate-[Glu](6) + L-Glutamate  (lysosome)
   Genes: 100751581
   MetaNetX MNXR100119

5. Gamma-glutamyl hydrolase (10FTHF6GLU), lysosomal
   10-Formyltetrahydrofolate-[Glu](6) + H2O → 10-Formyltetrahydrofolate-[Glu](5) + L-Glutamate  (lysosome)
   Genes: 100751581
   MetaNetX MNXR100118

6. Gamma-glutamyl hydrolase (10FTHF5GLU), lysosomal
   10-Formyltetrahydrofolate-[Glu](5) + 4 H2O → 10-Formyltetrahydrofolate + 4 L-Glutamate  (lysosome)
   Genes: 100751581
   MetaNetX MNXR100117

7. Gamma-glutamyl hydrolase (7DHF), extracellular
   Heptaglutamyl Folate (Dhf) + H2O → Hexaglutamyl Folate (Dhf) + L-Glutamate  (extracellular)
   Genes: 100751581
   MetaNetX MNXR100124

8. Gamma-glutamyl hydrolase (6DHF), extracellular
   Hexaglutamyl Folate (Dhf) + H2O → Pentaglutamyl Folate (Dhf) + L-Glutamate  (extracellular)
   Genes: 100751581
   MetaNetX MNXR100122

9. Gamma-glutamyl hydrolase (5DHF), extracellular
   Pentaglutamyl Folate (Dhf) + 4 H2O → 7,8-Dihydrofolate + 4 L-Glutamate  (extracellular)
   Genes: 100751581
   MetaNetX MNXR100120

10. Gamma-glutamyl hydrolase (7DHF), lysosomal
   Heptaglutamyl Folate (Dhf) + H2O → Hexaglutamyl Folate (Dhf) + L-Glutamate  (lysosome)
   Genes: 100751581
   MetaNetX MNXR100124

11. Gamma-glutamyl hydrolase (6DHF), lysosomal
   Hexaglutamyl Folate (Dhf) + H2O → Pentaglutamyl Folate (Dhf) + L-Glutamate  (lysosome)
   Genes: 100751581
   MetaNetX MNXR100122

12. Gamma-glutamyl hydrolase (5DHF), lysosomal
   Pentaglutamyl Folate (Dhf) + 4 H2O → 7,8-Dihydrofolate + 4 L-Glutamate  (lysosome)
   Genes: 100751581
   MetaNetX MNXR100120

13. Gamma-glutamyl hydrolase (7THF), extracellular
   Heptaglutamyl Folate (Thf) + H2O → Hexaglutamyl Folate (Thf) + L-Glutamate  (extracellular)
   Genes: 100751581
   MetaNetX MNXR100125

14. Gamma-glutamyl hydrolase (6THF), extracellular
   Hexaglutamyl Folate (Thf) + H2O → Pentaglutamyl Folate (Thf) + L-Glutamate  (extracellular)
   Genes: 100751581
   MetaNetX MNXR100123

15. Gamma-glutamyl hydrolase (5THF), extracellular
   Pentaglutamyl Folate (Thf) + 4 H2O → 4 L-Glutamate + 5,6,7,8-Tetrahydrofolate  (extracellular)
   Genes: 100751581
   MetaNetX MNXR100121

16. Gamma-glutamyl hydrolase (7THF), lysosomal
   Heptaglutamyl Folate (Thf) + H2O → Hexaglutamyl Folate (Thf) + L-Glutamate  (lysosome)
   Genes: 100751581
   MetaNetX MNXR100125

17. Gamma-glutamyl hydrolase (6THF), lysosomal
   Hexaglutamyl Folate (Thf) + H2O → Pentaglutamyl Folate (Thf) + L-Glutamate  (lysosome)
   Genes: 100751581
   MetaNetX MNXR100123

18. Gamma-glutamyl hydrolase (5THF), lysosomal
   Pentaglutamyl Folate (Thf) + 4 H2O → 4 L-Glutamate + 5,6,7,8-Tetrahydrofolate  (lysosome)
   Genes: 100751581
   MetaNetX MNXR100121

19. Methylenetetrahydrofolate dehydrogenase (NAD), mitochondrial, EC 1.5.1.15
   5,10-Methylenetetrahydrofolate + NAD+ ⇌ 5,10-Methenyltetrahydrofolate + NADH  (mitochondrion)
   Genes: 100770086
   Rhea 22892, 22893; KEGG R01218; MetaNetX MNXR101750

20. Methenyltetrahydrifikate cyclohydrolase  mitochondrial, EC 1.5.1.15, 3.5.4.9
   H2O + 5,10-Methenyltetrahydrofolate ⇌ 10-Formyltetrahydrofolate + H+  (mitochondrion)
   Genes: (100767336) or (100770086)
   Rhea 23700, 23701; KEGG R01655; MetaNetX MNXR101748

21. Folylpolyglutamate Synthetase (10Fthf), Mitochondrial
   10-Formyltetrahydrofolate + ATP + 4 L-Glutamate → 10-Formyltetrahydrofolate-[Glu](5) + ADP + 3 H2O + H+ + Orthophosphate  (mitochondrion)
   Genes: 100689022

22. Folylpolyglutamate synthetase (10fthf), mitochondrial
   10-Formyltetrahydrofolate-[Glu](5) + ATP + L-Glutamate → 10-Formyltetrahydrofolate-[Glu](6) + ADP + H+ + Orthophosphate  (mitochondrion)
   Genes: 100689022
   MetaNetX MNXR99631

23. Folylpolyglutamate synthetase (10fthf), mitochondrial
   10-Formyltetrahydrofolate-[Glu](6) + ATP + L-Glutamate → 10-Formyltetrahydrofolate-[Glu](7) + ADP + H+ + Orthophosphate  (mitochondrion)
   Genes: 100689022
   MetaNetX MNXR99632

24. Methylenetetrahydrofolate dehydrogenase  NADP   mitochondrial, EC 1.5.1.5
   5,10-Methylenetetrahydrofolate + NADP+ ⇌ 5,10-Methenyltetrahydrofolate + NADPH  (mitochondrion)
   Genes: (100767336) or (100770086) or (100763862)
   Rhea 22812, 22813; KEGG R01220; MetaNetX MNXR101749

25. Tetrahydrofolate aminomethyltransferase  mitochondrial, EC 2.1.2.10
   H2O + 5,10-Methenyltetrahydrofolate → 5-Formyltetrahydrofolate + H+  (mitochondrion)
   Genes: 100763091
   Rhea 34767, 34768; KEGG R02300; MetaNetX MNXR99614

26. 5 formethyltetrahydrofolate cyclo ligase  mitochondrial, EC 6.3.3.2
   5-Formyltetrahydrofolate + ATP → ADP + 5,10-Methenyltetrahydrofolate + Orthophosphate  (mitochondrion)
   Genes: 100758328
   Rhea 10488, 10489; KEGG R02301; MetaNetX MNXR99668

27. Dihydrofolate:NADP+ oxidoreductase One carbon pool by folate / Folate biosynthesis EC:1.5.1.3
   Folate + NADPH → 7,8-Dihydrofolate + NADP+  (mitochondrion)
   Genes: 100689028
   Rhea 31103, 31104; KEGG R02236; MetaNetX MNXR97400

28. Folylpolyglutamate Synthetase (Dhf), Mitochondrial
   ATP + 7,8-Dihydrofolate + 4 L-Glutamate → Pentaglutamyl Folate (Dhf) + ADP + 3 H2O + H+ + Orthophosphate  (mitochondrion)
   Genes: 100689022

29. Folylpolyglutamate  synthetase (DHF), mitochondrial
   Pentaglutamyl Folate (Dhf) + ATP + L-Glutamate → Hexaglutamyl Folate (Dhf) + ADP + H+ + Orthophosphate  (mitochondrion)
   Genes: 100689022
   MetaNetX MNXR99628

30. Folylpolyglutamate synthetase (DHF), mitochondrial
   Hexaglutamyl Folate (Dhf) + ATP + L-Glutamate → Heptaglutamyl Folate (Dhf) + ADP + H+ + Orthophosphate  (mitochondrion)
   Genes: 100689022
   MetaNetX MNXR99629

31. Dihydrofolate reductase  mitochondrial, EC 1.5.1.3
   7,8-Dihydrofolate + H+ + NADPH → NADP+ + 5,6,7,8-Tetrahydrofolate  (mitochondrion)
   Genes: 100689028
   Rhea 15009, 15010; KEGG R00939; MetaNetX MNXR97401

32. Folylpolyglutamate Synthetase, Mitochondrial
   ATP + 4 L-Glutamate + 5,6,7,8-Tetrahydrofolate → Pentaglutamyl Folate (Thf) + ADP + 3 H2O + H+ + Orthophosphate  (mitochondrion)
   Genes: 100689022

33. Folylpolyglutamate synthetase, mitochondrial
   Pentaglutamyl Folate (Thf) + ATP + L-Glutamate → Hexaglutamyl Folate (Thf) + ADP + H+ + Orthophosphate  (mitochondrion)
   Genes: 100689022
   MetaNetX MNXR99625

34. Folylpolyglutamate synthetase, mitochondrial
   Hexaglutamyl Folate (Thf) + ATP + L-Glutamate → Heptaglutamyl Folate (Thf) + ADP + H+ + Orthophosphate  (mitochondrion)
   Genes: 100689022
   MetaNetX MNXR99626

35. Formate tetrahydrofolate ligase  mitochondrial irreversible, EC 6.3.4.3
   ATP + Formate + 5,6,7,8-Tetrahydrofolate → 10-Formyltetrahydrofolate + ADP + Orthophosphate  (mitochondrion)
   Genes: (100767336) or (100763862)
   Rhea 20221, 20222; KEGG R00943; MetaNetX MNXR99672

36. 5 10 methylenetetrahydrofolatereductase  NADPH, EC 1.5.1.20
   2 H+ + 5,10-Methylenetetrahydrofolate + NADPH → 5-Methyltetrahydrofolate + NADP+  (cytoplasm)
   Genes: 100774930
   Rhea 19817, 19818; KEGG R01224; MetaNetX MNXR101752

37. 5,10-methylenetetrahydrofolate reductase (NADH), EC 1.5.1.20
   2 H+ + 5,10-Methylenetetrahydrofolate + NADH ⇌ 5-Methyltetrahydrofolate + NAD+  (cytoplasm)
   Genes: 100774930
   Rhea 19821, 19822; KEGG R07168; MetaNetX MNXR101751

38. 5 formethyltetrahydrofolate cyclo ligase, EC 6.3.3.2
   5-Formyltetrahydrofolate + ATP → ADP + 5,10-Methenyltetrahydrofolate + Orthophosphate  (cytoplasm)
   Genes: 100758328
   Rhea 10488, 10489; KEGG R02301; MetaNetX MNXR99668

39. Methenyltetrahydrofolate cyclohydrolase, EC 1.5.1.15, 3.5.4.9
   H2O + 5,10-Methenyltetrahydrofolate ⇌ 10-Formyltetrahydrofolate + H+  (cytoplasm)
   Genes: (100763862) or (100760811)
   Rhea 23700, 23701; KEGG R01655; MetaNetX MNXR101748

40. 10-formyltetrahydrofolate:NADP+ oxidoreductase, EC 1.5.1.6
   10-Formyltetrahydrofolate + H2O + NADP+ → CO2 + H+ + NADPH + 5,6,7,8-Tetrahydrofolate  (cytoplasm)
   Genes: (100762089) or (100772371)
   Rhea 10180, 10181; KEGG R00941; MetaNetX MNXR99670

41. Folylpolyglutamyl Synthetase
   6 ATP + 6 L-Glutamate + 5,6,7,8-Tetrahydrofolate → Heptaglutamyl Folate (Thf) + 6 ADP + 6 H+ + 6 Orthophosphate  (cytoplasm)
   Genes: 100689022

42. Gamma-Glutamyl Hydrolase
   Heptaglutamyl Folate (Thf) + 6 H2O → 6 L-Glutamate + 5,6,7,8-Tetrahydrofolate  (cytoplasm)
   Genes: 100751581

43. Folylpolyglutamate synthetase
   Pentaglutamyl Folate (Thf) + ATP + L-Glutamate → Hexaglutamyl Folate (Thf) + ADP + H+ + Orthophosphate  (cytoplasm)
   Genes: 100689022
   MetaNetX MNXR99625

44. Folylpolyglutamate synthetase
   Hexaglutamyl Folate (Thf) + ATP + L-Glutamate → Heptaglutamyl Folate (Thf) + ADP + H+ + Orthophosphate  (cytoplasm)
   Genes: 100689022
   MetaNetX MNXR99626

45. Folylpolyglutamate Synthetase (Dhf)
   ATP + 7,8-Dihydrofolate + 4 L-Glutamate → Pentaglutamyl Folate (Dhf) + ADP + 3 H2O + H+ + Orthophosphate  (cytoplasm)
   Genes: 100689022

46. Folylpolyglutamate  synthetase (DHF)
   Pentaglutamyl Folate (Dhf) + ATP + L-Glutamate → Hexaglutamyl Folate (Dhf) + ADP + H+ + Orthophosphate  (cytoplasm)
   Genes: 100689022
   MetaNetX MNXR99628

47. Folylpolyglutamate synthetase (DHF)
   Hexaglutamyl Folate (Dhf) + ATP + L-Glutamate → Heptaglutamyl Folate (Dhf) + ADP + H+ + Orthophosphate  (cytoplasm)
   Genes: 100689022
   MetaNetX MNXR99629

48. Folylpolyglutamate synthetase (10fthf)
   10-Formyltetrahydrofolate-[Glu](5) + ATP + L-Glutamate → 10-Formyltetrahydrofolate-[Glu](6) + ADP + H+ + Orthophosphate  (cytoplasm)
   Genes: 100689022
   MetaNetX MNXR99631

49. Folylpolyglutamate synthetase (10fthf)
   10-Formyltetrahydrofolate-[Glu](6) + ATP + L-Glutamate → 10-Formyltetrahydrofolate-[Glu](7) + ADP + H+ + Orthophosphate  (cytoplasm)
   Genes: 100689022
   MetaNetX MNXR99632

50. Folylpolyglutamate Synthetase (10Fthf)
   10-Formyltetrahydrofolate + ATP + 4 L-Glutamate → 10-Formyltetrahydrofolate-[Glu](5) + ADP + 3 H2O + H+ + Orthophosphate  (cytoplasm)
   Genes: 100689022

51. Folylpolyglutamate Synthetase
   ATP + 4 L-Glutamate + 5,6,7,8-Tetrahydrofolate → Pentaglutamyl Folate (Thf) + ADP + 3 H2O + H+ + Orthophosphate  (cytoplasm)
   Genes: 100689022

52. 5-Formyltetrahydrofolate:L-Glutamate N-Formiminotransferase
   5-Formyltetrahydrofolate + L-Glutamate → N-Formimidoyl-L-Glutamate + 5,6,7,8-Tetrahydrofolate  (cytoplasm)
   Genes: 100754097

53. Formate-tetrahydrofolate ligase, EC 6.3.4.3
   ATP + Formate + 5,6,7,8-Tetrahydrofolate → 10-Formyltetrahydrofolate + ADP + Orthophosphate  (cytoplasm)
   Genes: 100763862
   Rhea 20221, 20222; KEGG R00943; MetaNetX MNXR99672

54. Methylenetetrahydrofolate dehydrogenase (NADP), EC 1.5.1.5
   5,10-Methylenetetrahydrofolate + NADP+ ⇌ 5,10-Methenyltetrahydrofolate + NADPH  (cytoplasm)
   Genes: (100763862) or (100774930)
   Rhea 22812, 22813; KEGG R01220; MetaNetX MNXR101749

55. Formimidoyltransferase cyclodeaminase reversible, EC 4.3.1.4
   5-Formiminotetrahydrofolate + 2 H+ ⇌ 5,10-Methenyltetrahydrofolate + Ammonium  (cytoplasm)
   Genes: 100754097
   Rhea 22736, 22737; KEGG R02302; MetaNetX MNXR99667

56. Methylenetetrahydrofolate dehydrogenase  NAD, EC 1.5.1.15
   5,10-Methylenetetrahydrofolate + NAD+ ⇌ 5,10-Methenyltetrahydrofolate + NADH  (cytoplasm)
   Genes: (100760811) or (100770086)
   Rhea 22892, 22893; KEGG R01218; MetaNetX MNXR101750

57. Glycolaldehyde dehydrogenase, EC 1.2.1.21
   Glycolaldehyde + H2O + NAD+ → Glycolate + 2 H+ + NADH  (cytoplasm)
   Genes: (100757371) or (100758951) or (100772304) or (100757658) or (100756470) or (100763332) or (100755596) or (100768654) or (100756509) or (100768227)
   Rhea 20001, 20002; KEGG R01333; MetaNetX MNXR100060

58. Folate reductase, EC 1.5.1.3
   Folate + NADPH → 7,8-Dihydrofolate + NADP+  (cytoplasm)
   Genes: 100689028
   Rhea 31103, 31104; KEGG R02236; MetaNetX MNXR97400

59. Dihydrofolate:NAD+ oxidoreductase Folate biosynthesis EC:1.5.1.3
   7,8-Dihydrofolate + NAD+ ⇌ Folate + NADH  (cytoplasm)
   Genes: 100689028
   KEGG R02235; MetaNetX MNXR97399

Genes: 100689028, 100689022, 100762089, 100772371, 100767336, 100763862, 100751581, 100770086, 100763091, 100758328, 100774930, 100760811, 100757371, 100758951, 100772304, 100757658, 100756470, 100763332, 100755596, 100768654, 100756509, 100768227, 100754097

Subsystem: Folate Metabolism